Cardiolipin Biosynthesis CL(16:0/18:0/20:3(11Z,14Z,17Z)/16:0) (SMP0318344)

Organism: Mus musculus
Category: Metabolite Pathway / Metabolic

Summary
Cardiolipin (CL) is an important component of the inner mitochondrial membrane where it constitutes about 20% of the total lipid composition. It is essential for the optimal function of numerous enzymes that are involved in mitochondrial energy metabolism (Wikipedia). Cardiolipin biosynthesis occurs mainly in the mitochondria, but there also exists an alternative synthesis route for CDP-diacylglycerol that takes place in the endoplasmic reticulum. This second route may supplement this pathway. All membrane-localized enzymes are coloured dark green in the image. First, dihydroxyacetone phosphate (or glycerone phosphate) from glycolysis is used by the cytosolic enzyme glycerol-3-phosphate dehydrogenase [NAD(+)] to synthesize sn-glycerol 3-phosphate. Second, the mitochondrial outer membrane enzyme glycerol-3-phosphate acyltransferase esterifies an acyl-group to the sn-1 position of sn-glycerol 3-phosphate to form 1-acyl-sn-glycerol 3-phosphate (lysophosphatidic acid or LPA). Third, the enzyme 1-acyl-sn-glycerol-3-phosphate acyltransferase converts LPA into phosphatidic acid (PA or 1,2-diacyl-sn-glycerol 3-phosphate) by esterifying an acyl-group to the sn-2 position of the glycerol backbone. PA is then transferred to the inner mitochondrial membrane to continue cardiolipin synthesis. Fourth, magnesium-dependent phosphatidate cytidylyltransferase catalyzes the conversion of PA into CDP-diacylglycerol. Fifth, CDP-diacylglycerol--glycerol-3-phosphate 3-phosphatidyltransferase synthesizes phosphatidylglycerophosphate (PGP). Sixth, phosphatidylglycerophosphatase and protein-tyrosine phosphatase dephosphorylates PGP to form phosphatidylglycerol (PG). Last, cardiolipin synthase catalyzes the synthesis of cardiolipin by transferring a phosphatidyl group from a second CDP-diacylglycerol to PG. It requires a divalent metal cation cofactor.

Proteins
Glycerol-3-phosphate dehydrogenase [NAD(+)], cytoplasmic (Gpd1, P13707); Glycerol-3-phosphate dehydrogenase [NAD(+)], cytoplasmic (Gpd1, Q5DTS5); 1-Acyl-sn-glycerol-3-phosphate acyltransferase epsilon (Agpat5, Q9D1E8); 1-acyl-sn-glycerol-3-phosphate acyltransferase epsilon (Agpat5, Q8CGN6); Phosphatidate cytidylyltransferase 2 (Cds2, Q99L43); Phosphatidate cytidylyltransferase 2 (Cds2, Q6NSU1); CDP-diacylglycerol--glycerol-3-phosphate 3-phosphatidyltransferase, mitochondrial (Pgs1, Q8BHF7); CDP-diacylglycerol--glycerol-3-phosphate 3-phosphatidyltransferase, mitochondrial (Pgs1, Q8R4R7); Phosphatidylglycerophosphatase and protein-tyrosine phosphatase 1 (Ptpmt1, Q66GT5); Phosphatidylglycerophosphatase and protein-tyrosine phosphatase 1 (Ptpmt1, Q9D622); Glycerol-3-phosphate acyltransferase; Cardiolipin synthase

Genes in the diagram
Gpam, Crls1

Metabolites
CDP-DG(16:0/18:0); Coenzyme A; Cytidine monophosphate; Cytidine triphosphate; Dihydroxyacetone phosphate; Glycerol 3-phosphate; Hydrogen Ion; LysoPA(16:0/0:0); NAD; NADH; PA(16:0/18:0); PG(16:0/16:0); PGP(16:0/18:0); Phosphate; Pyrophosphate; Stearoyl-CoA; Water

Reactions among these elements
1. Dihydroxyacetone phosphate + NADH => Glycerol 3-phosphate + NAD; catalyst: Glycerol-3-phosphate dehydrogenase [NAD(+)], cytoplasmic (Gpd1)
2. LysoPA(16:0/0:0) + Stearoyl-CoA => PA(16:0/18:0) + Coenzyme A; catalyst: 1-Acyl-sn-glycerol-3-phosphate acyltransferase epsilon (Agpat5)
3. Cytidine triphosphate + PA(16:0/18:0) => Pyrophosphate + CDP-DG(16:0/18:0); catalyst: Phosphatidate cytidylyltransferase 2 (Cds2)
4. CDP-DG(16:0/18:0) + Glycerol 3-phosphate => PGP(16:0/18:0) + Cytidine monophosphate; catalyst: CDP-diacylglycerol--glycerol-3-phosphate 3-phosphatidyltransferase, mitochondrial (Pgs1)

References
PMID 3027100, PMID 3755721, PMID 3015943, PMID 1721057, PMID 16682971, PMID 16141072